One subsystem of Model Exported from COBRA Toolbox (Rimmi-K/chkn26), a genome-scale metabolic model of an organism or community that the file does not name: 22 reactions and 21 genes.

reaction | equation | compartment | EC | gene rule | PMID
gluconolactonase, endoplasmic reticulum | H+ + L-gulonate ⇌ H2O + L-gulono-1,4-lactone | unknownCompartment8 | 3.1.1.17 | 395480 | -
glycerate kinase | ATP + D-glycerate → ADP + H+ + D-Glycerate 2-phosphate | cytosol | 2.7.1.165 | 427577 | -
gluconokinase | ATP + D-gluconate → ADP + H+ + 6-Phospho-D-gluconate | cytosol | 2.7.1.12 | 427453 | -
phosphogluconate dehydrogenase | NADP+ + 6-Phospho-D-gluconate → CO2 + NADPH + D-ribulose 5-phosphate(2-) | cytosol | 1.1.1.44 | 419450 | -
ribulose 5-phosphate 3-epimerase | D-ribulose 5-phosphate(2-) ⇌ D-xylulose 5-phosphate(2-) | cytosol | 5.1.3.1 | 770045 | -
transketolase | D-xylulose 5-phosphate(2-) + D-Erythrose 4-phosphate ⇌ D-Fructose 6-phosphate + Glyceraldehyde 3-phosphate | cytosol | 2.2.1.1 | 415991 | -
UTP:D-fructose-6-phosphate 1-phosphotransferase EC:2.7.1.11 | D-Fructose 6-phosphate + UTP → H+ + D-Fructose 1,6-bisphosphate + UDP | cytosol | 2.7.1.11 | 769850 or 374064 or 428411 | -
fructose-bisphosphate aldolase | D-Fructose 1,6-bisphosphate ⇌ Dihydroxyacetone phosphate + Glyceraldehyde 3-phosphate | cytosol | 4.1.2.13 | 395492 or 427308 | -
transaldolase | Glyceraldehyde 3-phosphate + Sedoheptulose 7-phosphate ⇌ D-Fructose 6-phosphate + D-Erythrose 4-phosphate | cytosol | 2.2.1.2 | 423019 | -
ribose-5-phosphate isomerase | alpha-D-Ribose 5-phosphate ⇌ D-ribulose 5-phosphate(2-) | cytosol | 5.3.1.6 | 422931 | -
glucose-6-phosphate dehydrogenase, endoplasmic reticulum | D-Glucose 6-phosphate + NAD+ ⇌ H+ + NADH + 6-Phospho-D-gluconate | unknownCompartment8 | 1.1.1.47 | 428188 | -
phosphogluconate dehydrogenase, endoplasmic reticulum | 6-Phospho-D-gluconate + NADP+ → NADPH + CO2 + D-ribulose 5-phosphate(2-) | unknownCompartment8 | 1.1.1.343 | 419450 | -
D-Ribose-5-phosphate ketol-isomerase Pentose phosphate pathway EC:5.3.1.6 | alpha-D-Ribose 5-phosphate ⇌ D-ribulose 5-phosphate(2-) | unknownCompartment8 | 5.3.1.6 | 422931 | -
6-phosphogluconolactonase, endoplasmic reticulum | H2O + 6-phospho-D-glucono-1,5-lactone → H+ + 6-Phospho-D-gluconate | unknownCompartment8 | 3.1.1.31 | 428188 | -
transketolase | alpha-D-Ribose 5-phosphate + D-xylulose 5-phosphate(2-) ⇌ Glyceraldehyde 3-phosphate + Sedoheptulose 7-phosphate | unknownCompartment6 | 2.2.1.1 | 415991 | -
Deoxyribokinase | ATP + 2-deoxy-D-ribose → ADP + H+ + 2-deoxy-D-ribose 5-phosphate(2-) | cytosol | 2.7.1.15 | 421418 | -
2-Deoxy-D-ribose 1-phosphate 1,5-phosphomutase Pentose phosphate pathway EC:5.4.2.7 | 2-Deoxy-D-ribose 1-phosphate ⇌ 2-deoxy-D-ribose 5-phosphate(2-) | cytosol | 5.4.2.7 | 426435 | -
deoxyribose-phosphate aldolase | 2-deoxy-D-ribose 5-phosphate(2-) → Glyceraldehyde 3-phosphate + acetaldehyde | cytosol | 4.1.2.4 | 418176 | -
phosphopentomutase | alpha-D-Ribose 1-phosphate ⇌ alpha-D-Ribose 5-phosphate | cytosol | 5.4.2.7, 5.4.2.2 | 424691 or 426435 | -
phosphoribosylpyrophosphate synthetase | ATP + alpha-D-Ribose 5-phosphate ⇌ H+ + AMP + 5-Phospho-alpha-D-ribose 1-diphosphate | cytosol | 2.7.6.1 | 422185 or 418639 | -
glucose 6-phosphate dehydrogenase | D-Glucose 6-phosphate + NADP+ ⇌ H+ + NADPH + 6-phospho-D-glucono-1,5-lactone | cytosol | 1.1.1.42, 1.1.1.44 | 424112 or 419450 | -
6-phosphogluconolactonase | H2O + 6-phospho-D-glucono-1,5-lactone → H+ + 6-Phospho-D-gluconate | cytosol | 3.1.1.31 | 428188 | -

Subsystem: Pentose phosphate pathway